Automatically generated model for Zebrafish-Liver-het - Zebrafish-Liver-het (SimonLammmm/ad-pd-retinoid): Alanine, aspartate and glutamate metabolism
Organism: an organism or community that the file does not name
4 reactions.
The model file names no subsystems; reactions are grouped by the subsystem or pathway that their identifiers have in BiGG, VMH, KEGG or MetaCyc, so a group may be only a fragment of its pathway.

reaction | equation | compartment | EC | gene rule | PMID
L-Aspartic acid:oxygen oxidoreductase (deaminating) [mitochondria] | H2O + O2 + L-Aspartate => Ammonia + Hydrogen peroxide + Oxaloacetate | mitochondrial matrix | 1.4.3.2 | - | -
L-Alanine:glyoxylate aminotransferase [mitochondria] | L-Alanine + Glyoxylate => Pyruvate + Glycine | mitochondrial matrix | 2.6.1.44 | - | -
(S)-1-pyrroline-5-carboxylate:NADP+ oxidoreductase [mitochondria] | 2 H2O + Nicotinamide adenine dinucleotide phosphate + 1-Pyrroline-5-carboxylate => Nicotinamide adenine dinucleotide phosphate - reduced + L-Glutamate + H+ | mitochondrial matrix | 1.5.1.12 | - | -
L-glutamate:NAD+ oxidoreductase (deaminating) [mitochondria] | H2O + Nicotinamide adenine dinucleotide + L-Glutamate <=> Nicotinamide adenine dinucleotide - reduced + Ammonia + 2-Oxoglutarate + H+ | mitochondrial matrix | 1.4.1.3 | - | -